mutant_thrA (IdunBurgos/SteadierCom-Case-Studies): Pentose phosphate pathway
Organism: an organism or community that the file does not name
12 reactions and 14 genes.
The model file names no subsystems; reactions are grouped by the subsystem or pathway that their identifiers have in BiGG, VMH, KEGG or MetaCyc, so a group may be only a fragment of its pathway.

reaction | equation | compartment | EC | gene rule | PMID
G6PDH2r: Glucose 6-phosphate dehydrogenase | D-Glucose 6-phosphate + NADP+ <-> 6-phospho-D-glucono-1,5-lactone + H+ + NADPH | cytosol | 1.1.1.363, 1.1.1.49 | zwf | -
PGL: 6-phosphogluconolactonase | 6-phospho-D-glucono-1,5-lactone + H2O -> 6-Phospho-D-gluconate + H+ | cytosol | 3.1.1.31 | pgl | -
EDD: 6-phosphogluconate dehydratase | 6-Phospho-D-gluconate -> 2-Dehydro-3-deoxy-D-gluconate 6-phosphate + H2O | cytosol | 4.2.1.12 | edd | -
EDA: 2-dehydro-3-deoxy-phosphogluconate aldolase | 2-Dehydro-3-deoxy-D-gluconate 6-phosphate -> Glyceraldehyde 3-phosphate + Pyruvate | cytosol | 4.1.2.14, 4.1.2.55 | eda | -
TALA: Transaldolase | Glyceraldehyde 3-phosphate + Sedoheptulose 7-phosphate <-> D-Erythrose 4-phosphate + D-Fructose 6-phosphate | cytosol | 2.2.1.2 | talB or talA | -
FBA3: Sedoheptulose 1,7-bisphosphate D-glyceraldehyde-3-phosphate-lyase | Sedoheptulose 1,7-bisphosphate <-> Dihydroxyacetone phosphate + D-Erythrose 4-phosphate | cytosol | 4.1.2.13 | fbaA | -
TKT2: Transketolase | D-Erythrose 4-phosphate + D-Xylulose 5-phosphate <-> D-Fructose 6-phosphate + Glyceraldehyde 3-phosphate | cytosol | 2.2.1.1 | tktA or tktB | -
TKT1: Transketolase | Alpha-D-Ribose 5-phosphate + D-Xylulose 5-phosphate <-> Glyceraldehyde 3-phosphate + Sedoheptulose 7-phosphate | cytosol | 2.2.1.1 | tktA or tktB | -
PFK_3: Phosphofructokinase (s7p) | ATP + Sedoheptulose 7-phosphate -> ADP + H+ + Sedoheptulose 1,7-bisphosphate | cytosol | 2.7.1.11 | pfkA | -
GND: Phosphogluconate dehydrogenase | 6-Phospho-D-gluconate + NADP+ -> CO2 + NADPH + D-Ribulose 5-phosphate | cytosol | 1.1.1.44, 1.1.1.351 | gnd | -
RPE: Ribulose 5-phosphate 3-epimerase | D-Ribulose 5-phosphate <-> D-Xylulose 5-phosphate | cytosol | 5.1.3.1 | rpe | -
RPI: Ribose-5-phosphate isomerase | Alpha-D-Ribose 5-phosphate <-> D-Ribulose 5-phosphate | cytosol | 5.3.1.6 | rpiA or rpiB | -

Genes: pfkA, eda, pgl, rpe, talB, talA, tktA, tktB, edd, gnd, zwf, fbaA, rpiA, rpiB